# Cardiolipin Biosynthesis CL(15:0/24:0/24:0/a-25:0) (SMP0662821)

Organism: Rattus norvegicus
Category: Metabolite Pathway / Metabolic
Propagated by homology from SMP0222307

## Description
Cardiolipin (CL) is an important component of the inner mitochondrial membrane where it constitutes about 20% of the total lipid composition. It is essential for the optimal function of numerous enzymes that are involved in mitochondrial energy metabolism (Wikipedia). Cardiolipin biosynthesis occurs mainly in the mitochondria, but there also exists an alternative synthesis route for CDP-diacylglycerol that takes place in the endoplasmic reticulum. This second route may supplement this pathway. All membrane-localized enzymes are coloured dark green in the image. First, dihydroxyacetone phosphate (or glycerone phosphate) from glycolysis is used by the cytosolic enzyme glycerol-3-phosphate dehydrogenase [NAD(+)] to synthesize sn-glycerol 3-phosphate. Second, the mitochondrial outer membrane enzyme glycerol-3-phosphate acyltransferase esterifies an acyl-group to the sn-1 position of sn-glycerol 3-phosphate to form 1-acyl-sn-glycerol 3-phosphate (lysophosphatidic acid or LPA). Third, the enzyme 1-acyl-sn-glycerol-3-phosphate acyltransferase converts LPA into phosphatidic acid (PA or 1,2-diacyl-sn-glycerol 3-phosphate) by esterifying an acyl-group to the sn-2 position of the glycerol backbone. PA is then transferred to the inner mitochondrial membrane to continue cardiolipin synthesis. Fourth, magnesium-dependent phosphatidate cytidylyltransferase catalyzes the conversion of PA into CDP-diacylglycerol. Fifth, CDP-diacylglycerol--glycerol-3-phosphate 3-phosphatidyltransferase synthesizes phosphatidylglycerophosphate (PGP). Sixth, phosphatidylglycerophosphatase and protein-tyrosine phosphatase dephosphorylates PGP to form phosphatidylglycerol (PG). Last, cardiolipin synthase catalyzes the synthesis of cardiolipin by transferring a phosphatidyl group from a second CDP-diacylglycerol to PG. It requires a divalent metal cation cofactor.

## References
PMID 15057822, PMID 22673903, PMID 15489334, PMID 15632090